One subsystem of model_cameo (sulheim/iKS1317), a genome-scale metabolic model of Streptomyces coelicolor A3(2): 83 reactions and 68 genes.
The model file names no subsystems; reactions are grouped by the subsystem or pathway that their identifiers have in BiGG, VMH, KEGG or MetaCyc, so a group may be only a fragment of its pathway.

1. copper transport in via permease (no H+)
   Cu2+ [extracellular] → Cu2+ [cytoplasm]

2. sodium transport out via proton antiport
   Sodium [cytoplasm] + H+ [extracellular] → Sodium [extracellular] + H+ [cytoplasm]
   Genes: SCO1962

3. ammonia reversible transport
   Ammonium [extracellular] ⇌ Ammonium [cytoplasm]
   Genes: SCO5583 (can also be spontaneous)

4. NO transport (diffusion)
   Nitric oxide [extracellular] ⇌ Nitric oxide [cytoplasm]
   Genes: none (spontaneous)

5. o2 transport via diffusion
   O2 [extracellular] ⇌ O2 [cytoplasm]
   Genes: none (spontaneous)

6. phosphate reversible transport via symport
   Phosphate [extracellular] + H+ [extracellular] ⇌ Phosphate [cytoplasm] + H+ [cytoplasm]
   Genes: SCO4138 or SCO1845

7. 4-aminobutyrate transport in via proton symport
   4-Aminobutanoate [extracellular] + H+ [extracellular] → 4-Aminobutanoate [cytoplasm] + H+ [cytoplasm]
   Genes: SCO2628 or SCO2631

8. acetaldehyde reversible transport
   Acetaldehyde [extracellular] ⇌ Acetaldehyde [cytoplasm]
   Genes: none (spontaneous)

9. adenine transport via proton symport (reversible)
   Adenine [extracellular] + H+ [extracellular] ⇌ H+ [cytoplasm] + Adenine [cytoplasm]
   Genes: SCO6212 or SCO6214 or SCO4334 or SCO6173

10. 2-oxoglutarate reversible transport via symport
   2-Oxoglutarate [extracellular] + H+ [extracellular] ⇌ H+ [cytoplasm] + 2-Oxoglutarate [cytoplasm]
   Genes: SCO6690

11. D-alanyl-D-alanine (DalaDala) transport via ABC system
   D-Alanyl-D-alanine [extracellular] + H2O [cytoplasm] + ATP [cytoplasm] → Phosphate [cytoplasm] + ADP [cytoplasm] + D-Alanyl-D-alanine [cytoplasm] + H+ [cytoplasm]
   Genes: (SCO5115 and SCO5112 and SCO5114 and SCO5110 and SCO5113) or (SCO5120 and SCO5121 and SCO5118 and SCO5119 and SCO5117) or (SCO5712 and SCO5713 and SCO5714 and SCO5716)

12. L-alanine reversible transport via proton symport
   L-Alanine [extracellular] + H+ [extracellular] ⇌ L-Alanine [cytoplasm] + H+ [cytoplasm]
   Genes: SCO2914

13. L-alanine transport in via sodium symport
   L-Alanine [extracellular] + Sodium [extracellular] → Sodium [cytoplasm] + L-Alanine [cytoplasm]
   Genes: SCO7197

14. Aspartate transport via proton symport (2 H)
   L-Aspartate [extracellular] + 2 H+ [extracellular] → 2 H+ [cytoplasm] + L-Aspartate [cytoplasm]
   Genes: SCO5436

15. (R)-3-Hydroxybutanoate transport via proton symport
   (R)-3-Hydroxybutanoate [extracellular] + H+ [extracellular] ⇌ H+ [cytoplasm] + (R)-3-Hydroxybutanoate [cytoplasm]

16. Biotin transport via proton symport
   Biotin [extracellular] + H+ [extracellular] → Biotin [cytoplasm] + H+ [cytoplasm]

17. Lysine/Cadaverine antiporter
   L-Lysine [extracellular] + H+ [extracellular] + 1,5-Diaminopentane [cytoplasm] → 1,5-Diaminopentane [extracellular] + L-Lysine [cytoplasm] + H+ [cytoplasm]

18. Cob(1)alamin transport via ABC system, EC 3.6.3.33
   Cob(I)alamin [extracellular] + H2O [cytoplasm] + ATP [cytoplasm] → Phosphate [cytoplasm] + ADP [cytoplasm] + Cob(I)alamin [cytoplasm] + H+ [cytoplasm]

19. choline transport via proton symport
   Choline [extracellular] + H+ [extracellular] → H+ [cytoplasm] + Choline [cytoplasm]
   Genes: SCO6739

20. chitobiose transport via ABC system
   N,N'-diacetylchitobiose [extracellular] + H2O [cytoplasm] + ATP [cytoplasm] → Phosphate [cytoplasm] + ADP [cytoplasm] + H+ [cytoplasm] + N,N'-diacetylchitobiose [cytoplasm]
   Genes: (SCO5232 and SCO5233 and SCO5234 and SCO4240) or (SCO6005 and SCO6006 and SCO6007 and SCO4240)

21. CO2 transporter via diffusion
   CO2 [extracellular] ⇌ CO2 [cytoplasm]
   Genes: none (spontaneous)

22. deoxyadenosine transport in via proton symport
   Deoxyadenosine [extracellular] + H+ [extracellular] → H+ [cytoplasm] + Deoxyadenosine [cytoplasm]

23. M-diaminopimelic acid ABC transport
   H2O [cytoplasm] + ATP [cytoplasm] + meso-2,6-Diaminoheptanedioate [extracellular] → Phosphate [cytoplasm] + meso-2,6-Diaminoheptanedioate [cytoplasm] + H+ [cytoplasm] + ADP [cytoplasm]

24. deoxycytidine transport in via proton symport
   H+ [extracellular] + Deoxycytidine [extracellular] → Deoxycytidine [cytoplasm] + H+ [cytoplasm]

25. deoxyguanosine transport in via proton symport
   Deoxyguanosine [extracellular] + H+ [extracellular] → Deoxyguanosine [cytoplasm] + H+ [cytoplasm]

26. deoxyinosine transport in via proton symport
   H+ [extracellular] + Deoxyinosine [extracellular] → Deoxyinosine [cytoplasm] + H+ [cytoplasm]

27. D-lactate transport via proton symport
   D-Lactate [extracellular] + H+ [extracellular] ⇌ D-Lactate [cytoplasm] + H+ [cytoplasm]
   Genes: SCO3029

28. deoxyribose transport via diffusion
   Deoxyribose [extracellular] ⇌ Deoxyribose [cytoplasm]

29. deoxyuridine transport in via proton symport
   Deoxyuridine [extracellular] + H+ [extracellular] → H+ [cytoplasm] + Deoxyuridine [cytoplasm]

30. ethanolamine transport in via proton symport
   Ethanolamine [extracellular] + H+ [extracellular] → H+ [cytoplasm] + Ethanolamine [cytoplasm]

31. ethanol reversible transport via diffusion
   Ethanol [extracellular] ⇌ Ethanol [cytoplasm]
   Genes: none (spontaneous)

32. Fumarate transport via proton symport (2 H)
   Fumarate [extracellular] + 2 H+ [extracellular] → 2 H+ [cytoplasm] + Fumarate [cytoplasm]
   Genes: SCO5436

33. galactose transport via sodium symport
   Sodium [extracellular] + D-Galactose [extracellular] → Sodium [cytoplasm] + D-Galactose [cytoplasm]
   Genes: SCO3139

34. D-glucose transport in via proton symport
   H+ [extracellular] + D-Glucose [extracellular] → H+ [cytoplasm] + D-Glucose [cytoplasm]
   Genes: SCO5578 or SCO7153

35. Glyceraldehyde facilitated diffusion
   D-Glyceraldehyde [extracellular] ⇌ D-Glyceraldehyde [cytoplasm]
   Genes: SCO1659 or SCO4057

36. glycolate transport via proton symport (irreversible)
   Glycolate [extracellular] + H+ [extracellular] → H+ [cytoplasm] + Glycolate [cytoplasm]
   Genes: SCO3029

37. glycolate transport via diffusion
   Glycolate [extracellular] ⇌ Glycolate [cytoplasm]

38. glycerol transport via channel
   Glycerol [cytoplasm] ⇌ Glycerol [extracellular]
   Genes: SCO1659 or SCO4057

39. glycine reversible transport via proton symport
   Glycine [extracellular] + H+ [extracellular] ⇌ H+ [cytoplasm] + Glycine [cytoplasm]
   Genes: SCO2914

40. glycine transport in via sodium symport
   Glycine [extracellular] + Sodium [extracellular] → Sodium [cytoplasm] + Glycine [cytoplasm]
   Genes: SCO7197

41. guanosine transport in via proton symport
   Guanosine [extracellular] + H+ [extracellular] → Guanosine [cytoplasm] + H+ [cytoplasm]

42. Guanine transport via diffusion
   Guanine [extracellular] ⇌ Guanine [cytoplasm]

43. guanine transport in via proton symport
   H+ [extracellular] + Guanine [extracellular] → H+ [cytoplasm] + Guanine [cytoplasm]
   Genes: SCO6212 or SCO6214

44. hydrogen peroxide transport via diffusion
   Hydrogen peroxide [extracellular] ⇌ Hydrogen peroxide [cytoplasm]
   Genes: none (spontaneous)

45. H2O transport via diffusion
   H2O [extracellular] ⇌ H2O [cytoplasm]
   Genes: none (spontaneous)

46. L-idonate transport via proton symport, reversible, EC 3.6.3
   L-Idonate [extracellular] + H+ [extracellular] ⇌ H+ [cytoplasm] + L-Idonate [cytoplasm]
   Genes: SCO1680 or SCO4991

47. Indole transport via proton symport, reversible
   Indole [extracellular] + H+ [extracellular] ⇌ H+ [cytoplasm] + Indole [cytoplasm]

48. L-lactate reversible transport via proton symport
   H+ [extracellular] + L-Lactate [extracellular] ⇌ H+ [cytoplasm] + L-Lactate [cytoplasm]
   Genes: SCO3029

49. L-lysine transport in via proton symport
   L-Lysine [extracellular] + H+ [extracellular] → L-Lysine [cytoplasm] + H+ [cytoplasm]
   Genes: SCO2914

50. Malate transport via proton symport (2 H)
   L-Malate [extracellular] + 2 H+ [extracellular] → 2 H+ [cytoplasm] + L-Malate [cytoplasm]
   Genes: SCO5436

51. maltopentaose transport via ABC system
   Maltopentaose [extracellular] + H2O [cytoplasm] + ATP [cytoplasm] → Phosphate [cytoplasm] + ADP [cytoplasm] + Maltopentaose [cytoplasm] + H+ [cytoplasm]
   Genes: SCO2229 and SCO2230 and SCO2231 and SCO4240

52. maltotetraose transport via ABC system, EC 3.6.3
   Maltotetraose [extracellular] + H2O [cytoplasm] + ATP [cytoplasm] → Phosphate [cytoplasm] + ADP [cytoplasm] + H+ [cytoplasm] + Maltotetraose [cytoplasm]
   Genes: SCO2229 and SCO2230 and SCO2231 and SCO4240

53. D-mannose transport in via proton symport
   D-Mannose [extracellular] + H+ [extracellular] → H+ [cytoplasm] + D-Mannose [cytoplasm]

54. melibiose transport in via symport
   Melibiose [extracellular] + H+ [extracellular] → Melibiose [cytoplasm] + H+ [cytoplasm]

55. nitrious oxide transport via diffusion
   Nitrous oxide [extracellular] ⇌ Nitrous oxide [cytoplasm]
   Genes: none (spontaneous)

56. Nicotinic acid uptake
   Nicotinate [extracellular] → Nicotinate [cytoplasm]

57. NMN permease
   NMN [extracellular] → NMN [cytoplasm]
   Genes: SCO1442

58. Pantothenate sodium symporter
   (R)-Pantothenate [extracellular] + Sodium [extracellular] → (R)-Pantothenate [cytoplasm] + Sodium [cytoplasm]
   Genes: SCO5229

59. L-proline reversible transport via proton symport
   L-Proline [extracellular] + H+ [extracellular] ⇌ H+ [cytoplasm] + L-Proline [cytoplasm]
   Genes: SCO1225 or SCO2336 or SCO7395

60. Na+/Proline-L symporter
   L-Proline [extracellular] + Sodium [extracellular] → Sodium [cytoplasm] + L-Proline [cytoplasm]
   Genes: SCO5229

61. putrescine transport in via proton symport
   Putrescine [extracellular] + H+ [extracellular] → Putrescine [cytoplasm] + H+ [cytoplasm]
   Genes: SCO5057

62. pyruvate reversible transport via proton symport
   Pyruvate [extracellular] + H+ [extracellular] ⇌ Pyruvate [cytoplasm] + H+ [cytoplasm]

63. spermidine transport out via proton antiport
   Spermidine [cytoplasm] + H+ [extracellular] → H+ [cytoplasm] + Spermidine [extracellular]
   Genes: SCO1918

64. thymine transport out via proton antiport, reversible
   H+ [extracellular] + Thymine [cytoplasm] ⇌ Thymine [extracellular] + H+ [cytoplasm]

65. Urea transport via facilitate diffusion
   Urea [extracellular] ⇌ Urea [cytoplasm]
   Genes: SCO1659 or SCO4057

66. uridine transport in via proton symport, reversible
   Uridine [extracellular] + H+ [extracellular] ⇌ Uridine [cytoplasm] + H+ [cytoplasm]

67. Xanthosine transport via proton symport
   Xanthosine [extracellular] + H+ [extracellular] ⇌ Xanthosine [cytoplasm] + H+ [cytoplasm]

68. xylitol transport via ABC system
   Xylitol [extracellular] + H2O [cytoplasm] + ATP [cytoplasm] → Xylitol [cytoplasm] + Phosphate [cytoplasm] + ADP [cytoplasm] + H+ [cytoplasm]
   Genes: SCO1899 and SCO1900 and SCO1898 and SCO4240

69. acetate transport via proton symport
   Acetate [extracellular] + H+ [extracellular] ⇌ Acetate [cytoplasm] + H+ [cytoplasm]

70. anthranilate transport via facilitated diffusion
   Anthranilate [cytoplasm] → anthranilate [extracellular]

71. fructose transport via PEP:PTS/putative fructose-specific permease
   Phosphoenolpyruvate [cytoplasm] + D-Fructose [extracellular] → D-Fructose 6-phosphate [cytoplasm] + Pyruvate [cytoplasm]
   Genes: SCO0434 and SCO1390 and SCO2906 and SCO2907 and SCO3196

72. hypoxanthine transport via facilitated diffusion
   hypoxanthine [extracellular] ⇌ Hypoxanthine [cytoplasm]

73. L-lyxose transport via ABC system
   L-Lyxose [extracellular] + H2O [cytoplasm] + ATP [cytoplasm] → Phosphate [cytoplasm] + ADP [cytoplasm] + L-Lyxose [cytoplasm] + H+ [cytoplasm]

74. malate transport via proton symport (3 H)
   L-Malate [extracellular] + 3 H+ [extracellular] → 3 H+ [cytoplasm] + L-Malate [cytoplasm]

75. sodium proton antiporter (H:NA is 1.5)/putative sodium:solute symporter
   2 Sodium [cytoplasm] + 3 H+ [extracellular] → 2 Sodium [extracellular] + 3 H+ [cytoplasm]
   Genes: SCO3139 or SCO3564 or SCO3185 or SCO3603 or SCO5246

76. L-serine transport via sodium symport
   Sodium [extracellular] + L-Serine [extracellular] ⇌ Sodium [cytoplasm] + L-Serine [cytoplasm]

77. L-threonine transport via sodium symport
   L-Threonine [extracellular] + Sodium [extracellular] → L-Threonine [cytoplasm] + Sodium [cytoplasm]

78. xanthine transport via facilitated diffusion
   Xanthine [extracellular] ⇌ Xanthine [cytoplasm]

79. potassium transport in via proton symport
   potassium [extracellular] + H+ [extracellular] → H+ [cytoplasm] + potassium [cytoplasm]
   Genes: SCO3826

80. potassium transport out via proton antiport
   H+ [extracellular] + potassium [cytoplasm] → potassium [extracellular] + H+ [cytoplasm]
   Genes: SCO1962

81. Citrate transport via succinate antiport
   Citrate [extracellular] + Succinate [cytoplasm] → Succinate [extracellular] + Citrate [cytoplasm]
   Genes: SCO2144

82. succinate transport via proton symport (2 H)
   Succinate [extracellular] + 2 H+ [extracellular] → Succinate [cytoplasm] + 2 H+ [cytoplasm]
   Genes: SCO5436

83. succintate transport via proton symport (3 H)
   Succinate [extracellular] + 3 H+ [extracellular] → Succinate [cytoplasm] + 3 H+ [cytoplasm]

Subsystem: Transport, extracellular